Pentose phosphate pathway in Cellulomonas flavigena DSM 20109
Subsystem of KBase model GCF_000092865.1, a genome-scale metabolic model of Cellulomonas flavigena DSM 20109. It holds 15 reactions and 20 genes.
The model file names no subsystems; reactions are grouped by the subsystem or pathway that their identifiers have in BiGG, VMH, KEGG or MetaCyc, so a group may be only a fragment of its pathway.

1. ATP:D-ribose 5-phosphotransferase, EC 2.7.1.15
   ATP + D-Ribose <=> ADP + H+ + ribose-5-phosphate  (cytosol)
   Genes: CFLA_RS01310

2. D-ribose-5-phosphate aldose-ketose-isomerase, EC 5.3.1.6
   ribose-5-phosphate <=> D-Ribulose5-phosphate  (cytosol)
   Genes: CFLA_RS00935 and CFLA_RS06930

3. D-Ribulose-5-phosphate 3-epimerase, EC 5.1.3.1
   D-Ribulose5-phosphate <=> D-Xylulose5-phosphate  (cytosol)
   Genes: CFLA_RS09400

4. D-Xylulose 5-phosphate D-glyceraldehyde-3-phosphate-lyase (adding phosphate; acetyl-phosphate-forming), EC 4.1.2.22, 4.1.2.9
   Phosphate + D-Xylulose5-phosphate => H2O + Glyceraldehyde3-phosphate + Acetylphosphate  (cytosol)
   Genes: CFLA_RS13010

5. 2-dehydro-3-deoxy-D-gluconate-6-phosphate D-glyceraldehyde-3-phosphate-lyase, EC 4.1.2.-, 4.1.2.14
   2-Keto-3-deoxy-6-phosphogluconate <=> Pyruvate + Glyceraldehyde3-phosphate  (cytosol)
   Genes: CFLA_RS15220

6. sedoheptulose-7-phosphate:D-glyceraldehyde-3-phosphate glyceronetransferase, EC 2.2.1.2
   Glyceraldehyde3-phosphate + Sedoheptulose7-phosphate <=> D-fructose-6-phosphate + D-Erythrose4-phosphate  (cytosol)
   Genes: CFLA_RS18135 and CFLA_RS09800

7. 2-deoxy-D-ribose-5-phosphate acetaldehyde-lyase (D-glyceraldehyde-3-phosphate-forming), EC 4.1.2.4
   deoxyribose-5-phosphate <=> Acetaldehyde + Glyceraldehyde3-phosphate  (cytosol)
   Genes: CFLA_RS05175

8. Sedoheptulose-7-phosphate:D-glyceraldehyde-3-phosphate glycolaldehyde transferase, EC 2.2.1.1
   Glyceraldehyde3-phosphate + Sedoheptulose7-phosphate <=> ribose-5-phosphate + D-Xylulose5-phosphate  (cytosol)
   Genes: CFLA_RS09795

9. ATP:D-ribose-5-phosphate diphosphotransferase, EC 2.7.6.1
   ATP + ribose-5-phosphate <=> AMP + H+ + PRPP  (cytosol)
   Genes: CFLA_RS04425

10. ATP:2-dehydro-3-deoxy-D-gluconate 6-phosphotransferase, EC 2.7.1.178, 2.7.1.45
   ATP + 2-keto-3-deoxygluconate <=> ADP + H+ + 2-Keto-3-deoxy-6-phosphogluconate  (cytosol)
   Genes: CFLA_RS15215

11. Deoxyribokinase, EC 2.7.1.15
   ADP + H+ + deoxyribose-5-phosphate <=> ATP + Thyminose  (cytosol)
   Genes: CFLA_RS01310

12. ATP:D-Gluconate 6-phosphotransferase, EC 2.7.1.12
   ATP + GLCN <=> ADP + H+ + 6-Phospho-D-gluconate  (cytosol)
   Genes: CFLA_RS04405 and CFLA_RS03955 and CFLA_RS16145

13. 6-Phospho-D-gluconate:NADP+ 2-oxidoreductase (decarboxylating), EC 1.1.1.351, 1.1.1.44
   NADP + 6-Phospho-D-gluconate => NADPH + CO2 + D-Ribulose5-phosphate  (cytosol)
   Genes: CFLA_RS00015 and CFLA_RS08735

14. beta-D-Glucose-6-phosphate:NADP+ 1-oxoreductase, EC 1.1.1.49
   NADP + beta-D-Glucose 6-phosphate <=> NADPH + H+ + 6-phospho-D-glucono-1-5-lactone  (cytosol)
   Genes: CFLA_RS09805 and CFLA_RS00425

15. 6-Phospho-D-glucono-1,5-lactone lactonohydrolase, EC 3.1.1.31
   H2O + 6-phospho-D-glucono-1-5-lactone => H+ + 6-Phospho-D-gluconate  (cytosol)
   Genes: CFLA_RS09815

Genes: CFLA_RS15220, CFLA_RS00935, CFLA_RS06930, CFLA_RS01310, CFLA_RS15215, CFLA_RS09400, CFLA_RS09815, CFLA_RS18135, CFLA_RS09800, CFLA_RS05175, CFLA_RS04425, CFLA_RS00015, CFLA_RS08735, CFLA_RS13010, CFLA_RS09795, CFLA_RS04405, CFLA_RS03955, CFLA_RS16145, CFLA_RS09805, CFLA_RS00425